CR_GAPFILLED (AmDeep/Metabolic-Modelling-Project): Valine, leucine and isoleucine biosynthesis
Organism: an organism or community that the file does not name
8 reactions.
The model file names no subsystems; reactions are grouped by the subsystem or pathway that their identifiers have in BiGG, VMH, KEGG or MetaCyc, so a group may be only a fragment of its pathway.

reaction | equation | compartment | EC | gene rule | PMID
rxn02811_d0: 3-Isopropylmalate hydro-lyase | 3-Isopropylmalate <-> H2O + 2-Isopropylmaleate | d0 | 4.2.1.33 | - | -
rxn02789_d0: 2-Isopropylmalate hydro-lyase | 2-Isopropylmalate <-> H2O + 2-Isopropylmaleate | d0 | 4.2.1.33 | - | -
rxn03062_d0: 3-Isopropylmalate:NAD+ oxidoreductase | NAD + 3-Isopropylmalate <-> NADH + H+ + 2-isopropyl-3-oxosuccinate | d0 | 1.1.1.85 | - | -
rxn01208_d0: 2-Oxo-4-methyl-3-carboxypentanoate decarboxylation | H+ + 2-isopropyl-3-oxosuccinate -> CO2 + 4MOP | d0 | - | - | -
rxn15021_d0: pyruvate:pyruvate acetaldehydetransferase (decarboxylating)_d0 | 2 Pyruvate + H+ -> CO2 + (2S)-2-hydroxy-2-methyl-3-oxobutanoate | d0 | 4.1.3.18, 2.2.1.6 | - | -
rxn19030_d0: 2-aceto-2-hydroxy-butyrate synthase | Pyruvate + H+ + 2-Oxobutyrate -> CO2 + 2-Aceto-2-hydroxybutanoate | d0 | 2.2.1.6 | - | -
rxn19545_d0: 2,3-Dihydroxy-3-methylvalerate dehydratase_d0 | 2,3-Dihydroxy-3-methylvalerate -> H2O + 3MOP | d0 | 4.2.1.9 | - | -
rxn27497_d0: 3-carboxy-3-hydroxy-4-methylpentanoate 3-methyl-2-oxobutanoate-lyase (CoA-acetylating)_d0 | H2O + Acetyl-CoA + 3-Methyl-2-oxobutanoate -> CoA + H+ + 2-Isopropylmalate | d0 | 2.3.3.13, 4.1.3.12 | - | -